One subsystem of SRR9206270.asm1 (Gibbons-Lab/2021_microbiome_course_data), a genome-scale metabolic model of an organism or community that the file does not name: 7 reactions and 4 genes.
The model file names no subsystems; reactions are grouped by the subsystem or pathway that their identifiers have in BiGG, VMH, KEGG or MetaCyc, so a group may be only a fragment of its pathway.

reaction | equation | compartment | EC | gene rule | PMID
Fatty acid  CoA ligase  hexadecanoate | ATP + CoA + Hexadecanoate (n-C16:0) → AMP + Palmitoyl-CoA (n-C16:0CoA) + Diphosphate | cytosol | 6.2.1.3 | k141_104_23 or k141_104_53 or k141_5_47 or k141_85_50 | -
Fatty acid  CoA ligase  hexadecenoate | ATP + CoA + Hexadecenoate (n-C16:1) → AMP + Hexadecenoyl-CoA (n-C16:1CoA) + Diphosphate | cytosol | - | k141_104_23 or k141_104_53 or k141_5_47 or k141_85_50 | -
Fatty acid  CoA ligase  octadecanoate | ATP + CoA + Octadecanoate (n-C18:0) → AMP + Diphosphate + Stearoyl-CoA (n-C18:0CoA) | cytosol | 6.2.1.3 | k141_104_23 or k141_104_53 or k141_5_47 or k141_85_50 | -
Fatty acid  CoA ligase  octadecenoate | ATP + CoA + Octadecenoate (n-C18:1) → AMP + Octadecenoyl-CoA (n-C18:1CoA) + Diphosphate | cytosol | - | k141_104_23 or k141_104_53 or k141_5_47 or k141_85_50 | -
Fatty-acid--CoA ligase | ATP + CoA + Vaccenic acid → AMP + Diphosphate + Vaccenyl coenzyme A | cytosol | - | k141_104_23 or k141_5_47 or k141_85_50 | -
Linoleic acid:CoA ligase (AMP-forming) | ATP + CoA + Linoleic acid (all cis C18:2) n-6 → AMP + Linoleic coenzyme A + Diphosphate | cytosol | 6.2.1.3 | k141_104_23 or k141_104_53 or k141_5_47 or k141_85_50 | -
Fatty-acid--CoA ligase (octanoate) | ATP + CoA + Octanoate (n-C8:0) → AMP + Octanoyl-CoA (n-C8:0CoA) + Diphosphate | cytosol | 6.2.1.3 | k141_104_23 or k141_104_53 or k141_5_47 or k141_85_50 | -

Subsystem: Fatty acid activation